One subsystem of SRR9222082.asm1 (Gibbons-Lab/2021_microbiome_course_data), a genome-scale metabolic model of an organism or community that the file does not name: 9 reactions and 5 genes.
The model file names no subsystems; reactions are grouped by the subsystem or pathway that their identifiers have in BiGG, VMH, KEGG or MetaCyc, so a group may be only a fragment of its pathway.

- 2-Methylprop-2-enoyl-CoA + H2O -> (S)-3-Hydroxyisobutyryl-CoA in the cytosol. 3-hydroxyacyl-CoA dehydratase (3-hydroxyisobutyryl-CoA) (mitochondria) (EC 4.2.1.17), encoded by k141_45_473. Rhea 31175, 31176; KEGG R04224; MetaNetX MNXR138263.
- Trans-2-Methylbut-2-enoyl-CoA + H2O -> (S)-3-Hydroxy-2-methylbutyryl-CoA in the cytosol. 2 Methylprop 2 enoyl CoA  2 Methylbut 2 enoyl CoA (EC 4.2.1.17), encoded by k141_45_473. Rhea 31119, 31120; KEGG R04204; MetaNetX MNXR97894.
- (S)-3-Hydroxy-2-methylbutyryl-CoA + NAD+ <-> 2-Methyl-3-acetoacetyl-CoA + H+ + NADH in the cytosol. 3 hydroxyacyl CoA dehydrogenase  2 Methylacetoacetyl CoA (EC 1.1.1.178, 1.1.1.35), encoded by k141_45_123 or k141_45_473. Rhea 13281, 13282; KEGG R04203; MetaNetX MNXR100550.
- 2-Methyl-3-acetoacetyl-CoA + CoA -> Acetyl-CoA + Propanoyl-CoA in the cytosol. 2-Methylacetyl-CoA thiolase (EC 2.3.1.16, 2.3.1.9), encoded by k141_45_197. Rhea 30719, 30720; KEGG R00927; MetaNetX MNXR95195.
- 3-Methylbut-2-enoyl-CoA + ATP + Bicarbonate -> 3-Methylglutaconyl-CoA + ADP + H+ + Phosphate in the cytosol. Methylcrotonoyl-CoA carboxylase (EC 6.4.1.4), encoded by k141_34_32. KEGG R04138; MetaNetX MNXR101411.
- 3-Methylglutaconyl-CoA + H2O <-> Hydroxymethylglutaryl CoA in the cytosol. Methylglutaconyl-CoA hydratase (EC 4.2.1.18), no gene assigned. MetaNetX MNXR101513.
- 4-Methyl-2-oxopentanoate + CoA + NAD+ <-> CO2 + Isovaleryl-CoA + NADH in the cytosol. 2-oxoisovalerate dehydrogenase (acylating; 4-methyl-2-oxopentaoate) (EC 1.2.1.25), encoded by k141_47_54. Rhea 25177, 25178; KEGG R01651; MetaNetX MNXR102172.
- 3-Methyl-2-oxobutanoate + CoA + NAD+ -> CO2 + Isobutyryl-CoA + NADH in the cytosol. 2-oxoisovalerate dehydrogenase (acylating; 3-methyl-2-oxobutanoate) (EC 1.2.1.25), encoded by k141_47_54. Rhea 13997, 13998; KEGG R01210; MetaNetX MNXR102173.
- (S)-3-Methyl-2-oxopentanoate + CoA + NAD+ -> 2-Methylbutanoyl-CoA + CO2 + NADH in the cytosol. 2-oxoisovalerate dehydrogenase (acylating; 3-methyl-2-oxopentanoate) (EC 1.2.1.25), encoded by k141_47_54. Rhea 30907, 30908; MetaNetX MNXR102174.

Genes: k141_45_473, k141_45_123, k141_45_197, k141_34_32, k141_47_54

Subsystem: Valine, leucine and isoleucine degradation